# Vancomycin resistance - Staphylococcus lugdunensis N920143
KEGG pathway sln01502
Organism: Staphylococcus lugdunensis N920143 (Prokaryotes > Bacteria > Bacilli > Staphylococcus)
Projected from a reference pathway through KEGG orthologs, so not all of it need apply to this organism.
Class: Human Diseases > Drug resistance: antimicrobial

Genes:
  SLUG_09820: D-alanine--D-alanine ligase [K01921; EC 6.3.2.4]
  alr (SLUG_09890): alanine racemase [K01775; EC 5.1.1.1]
  dal (SLUG_14890): putative alanine racemase [K01775; EC 5.1.1.1]
  SLUG_09830: putative UDP-N-acetylmuramoylalanyl-D-glutamyl-2,6-diaminopimelate--D-alanyl-D-alanyl ligase [K01929; EC 6.3.2.10]
  mraY (SLUG_17180): phospho-N-acetylmuramoyl-pentapeptide-transferase [K01000; EC 2.7.8.13]
  murG (SLUG_15080): putative UDP-N-acetylglucosamine-N-acetylmuramyl-(pentapeptide)pyrophosphoryl-undecaprenol N-acetylglucosamine transferase [K02563; EC 2.4.1.227]
